One subsystem of AGORA2 Staphylococcus aureus M1466, a genome-scale metabolic model of Staphylococcus aureus M1466, version 2.01: 190 reactions and 147 genes (part 2 of 2).

89. Glycyl-L-proline transport via ABC system
   ATP [cytosol] + Glycylproline [extracellular space] + H2O [cytosol] => ADP [cytosol] + Glycylproline [cytosol] + H+ [cytosol] + phosphate [cytosol]
   Genes: (I896_RS13010 or I896_RS12990) or (I896_RS12980 or I896_RS13020) or (I896_RS13005 or I896_RS12985) or I896_RS08815 or (I896_RS13000 or I896_RS05110 or I896_RS12995)

90. Glycyl-L-tyrosine transport via ABC system
   ATP [cytosol] + Glycyl-L-tyrosine [extracellular space] + H2O [cytosol] => ADP [cytosol] + Glycyl-L-tyrosine [cytosol] + H+ [cytosol] + phosphate [cytosol]
   Genes: (I896_RS13010 or I896_RS12990) or (I896_RS13020 or I896_RS12980) or (I896_RS12985 or I896_RS13005) or I896_RS08815 or (I896_RS12995 or I896_RS05110 or I896_RS13000)

91. Glycine Reversible Transport via Proton Symport
   Glycine [extracellular space] + H+ [extracellular space] <=> Glycine [cytosol] + H+ [cytosol]
   Genes: 1303787.3.1751_7.peg or 1303787.3.2478_7.peg

92. H2O Transport via Diffusion
   H2O [extracellular space] <=> H2O [cytosol]

93. h2s transport (diffusion)
   Hydrogen sulfide [extracellular space] <=> Hydrogen sulfide [cytosol]

94. Heme transport via ABC system, EC 3.6.3.41
   ATP [cytosol] + H2O [cytosol] + Protoheme [extracellular space] => ADP [cytosol] + H+ [cytosol] + Protoheme [cytosol] + phosphate [cytosol]
   Genes: (I896_RS13225 or I896_RS07415 or I896_RS04510) and I896_RS07405 and I896_RS07410

95. Mercury (Hg+2) ABC transporter
   ATP [cytosol] + H2O [cytosol] + Hg2+ [cytosol] => ADP [cytosol] + H+ [cytosol] + Hg2+ [extracellular space] + phosphate [cytosol]
   Genes: I896_RS09255

96. Transport of L-Histidine by Y+ Transporter
   L-histidine [cytosol] <=> L-histidine [extracellular space]
   Genes: 1303787.3.2357_16.peg

97. L-isoleucine reversible transport via proton symport
   H+ [extracellular space] + L-isoleucine [extracellular space] <=> H+ [cytosol] + L-isoleucine [cytosol]
   Genes: I896_RS05445 or I896_RS15390 or I896_RS04860

98. Transport of L-Isoleucine  via Sodium Symport
   L-isoleucine [extracellular space] + Sodium [extracellular space] => L-isoleucine [cytosol] + Sodium [cytosol]
   Genes: 1303787.3.1387_27.peg or 1303787.3.248_27.peg

99. Inosine Transport in via Proton Symport, Reversible
   H+ [extracellular space] + Inosine [extracellular space] <=> H+ [cytosol] + Inosine [cytosol]
   Genes: I896_RS10785

100. Lactose transport via PEP:Pyr PTS, EC 2.8.3.1
   Lactose [extracellular space] + Phosphoenolpyruvate [cytosol] => Lactose 6-phosphate [cytosol] + Pyruvate [cytosol]
   Genes: I896_RS07480 or I896_RS07485 or I896_RS07480

101. L-leucine reversible transport via proton symport
   H+ [extracellular space] + L-leucine [extracellular space] <=> H+ [cytosol] + L-leucine [cytosol]
   Genes: I896_RS04860 or I896_RS15390 or I896_RS05445

102. Transport of L-Leucine via Sodium Symport
   L-leucine [extracellular space] + Sodium [extracellular space] => L-leucine [cytosol] + Sodium [cytosol]
   Genes: 1303787.3.1387_27.peg or 1303787.3.248_27.peg

103. L-lysine transport out via proton antiport (cytoplasm to extracellular)
   H+ [extracellular space] + L-lysine [cytosol] => H+ [cytosol] + L-lysine [extracellular space]
   Genes: I896_RS12180

104. L-Lactate Reversible Transport via Proton Symport
   H+ [extracellular space] + L-lactate [extracellular space] <=> H+ [cytosol] + L-lactate [cytosol]
   Genes: I896_RS08325 or I896_RS04490

105. na1[c]/malate symporter
   L-malate [extracellular space] + Sodium [extracellular space] <=> L-malate [cytosol] + Sodium [cytosol]
   Genes: I896_RS09930

106. L-malate reversible transport via proton symport
   H+ [extracellular space] + L-malate [extracellular space] <=> H+ [cytosol] + L-malate [cytosol]
   Genes: I896_RS09930

107. maltohexaose transport via ABC system
   ATP [cytosol] + H2O [cytosol] + Maltohexaose [extracellular space] => ADP [cytosol] + H+ [cytosol] + Maltohexaose [cytosol] + phosphate [cytosol]
   Genes: I896_RS05005 or I896_RS05010 or I896_RS04995 or I896_RS05000

108. Maltotriose transport via ABC system, EC 3.6.3
   ATP [cytosol] + H2O [cytosol] + maltotriose [extracellular space] => ADP [cytosol] + H+ [cytosol] + maltotriose [cytosol] + phosphate [cytosol]
   Genes: I896_RS05010 and I896_RS05000 and I896_RS05005 and I896_RS04995

109. maltose transport via ABC system, EC 3.6.3.19
   ATP [cytosol] + H2O [cytosol] + Maltose [extracellular space] => ADP [cytosol] + H+ [cytosol] + Maltose [cytosol] + phosphate [cytosol]
   Genes: I896_RS04995 or I896_RS04995 or (I896_RS05010 and I896_RS05000 and I896_RS05005)

110. maltose transport via PEP:Pyr PTS
   Maltose [extracellular space] + Phosphoenolpyruvate [cytosol] => Maltose 6-phosphate [cytosol] + Pyruvate [cytosol]
   Genes: I896_RS05135 and unknown gene and I896_RS13455 and I896_RS05135

111. Mannose-6-phosphate transport via phosphate antiport
   D-Mannose 6-phosphate [extracellular space] + 2 phosphate [cytosol] => D-Mannose 6-phosphate [cytosol] + 2 phosphate [extracellular space]
   Genes: I896_RS05035

112. mannose transport via ABC transporter
   ATP [cytosol] + H2O [cytosol] + D-Mannose [extracellular space] => ADP [cytosol] + H+ [cytosol] + D-Mannose [cytosol] + phosphate [cytosol]

113. D-mannose transport via PEP:Pyr PTS
   D-Mannose [extracellular space] + Phosphoenolpyruvate [cytosol] => D-Mannose 6-phosphate [cytosol] + Pyruvate [cytosol]
   Genes: unknown gene and I896_RS09670 and I896_RS13455 and I896_RS09670 and I896_RS09670

114. L-methionyl-L-alanine transport via ABC system
   ATP [cytosol] + H2O [cytosol] + L-methionyl-L-alanine [extracellular space] => ADP [cytosol] + H+ [cytosol] + L-methionyl-L-alanine [cytosol] + phosphate [cytosol]
   Genes: (I896_RS12990 or I896_RS13010) or (I896_RS13020 or I896_RS12980) or (I896_RS13005 or I896_RS12985) or I896_RS08815 or (I896_RS12995 or I896_RS13000 or I896_RS05110)

115. D-methionine transport via ABC system
   ATP [cytosol] + H2O [cytosol] + D-Methionine [extracellular space] => ADP [cytosol] + H+ [cytosol] + D-Methionine [cytosol] + phosphate [cytosol]
   Genes: (I896_RS12245 or I896_RS06075) and (I896_RS06080 or I896_RS12250) and unknown gene

116. L-methionine S-oxide transport via ABC system
   ATP [cytosol] + H2O [cytosol] + L-Methionine Sulfoxide [extracellular space] => ADP [cytosol] + H+ [cytosol] + L-Methionine Sulfoxide [cytosol] + phosphate [cytosol]
   Genes: (I896_RS06075 or I896_RS12245) and unknown gene and (I896_RS06080 or I896_RS12250)

117. L-methionine R-oxide transport via ABC system
   ATP [cytosol] + H2O [cytosol] + L-methionine-R-sulfoxide [extracellular space] => ADP [cytosol] + H+ [cytosol] + L-methionine-R-sulfoxide [cytosol] + phosphate [cytosol]
   Genes: (I896_RS06080 or I896_RS12250) and unknown gene and (I896_RS12245 or I896_RS06075)

118. L-methionine transport via ABC system
   ATP [cytosol] + H2O [cytosol] + L-methionine [extracellular space] => ADP [cytosol] + H+ [cytosol] + L-methionine [cytosol] + phosphate [cytosol]
   Genes: 1303787.3.2716_28.peg or 1303787.3.2718_26.peg or 1303787.3.379_23.peg or 1303787.3.753_23.peg

119. L-methionine reversible transport via proton symport
   H+ [extracellular space] + L-methionine [extracellular space] <=> H+ [cytosol] + L-methionine [cytosol]
   Genes: 1303787.3.2367.peg

120. Menaquinone Secretion/ Uptake (Menaquinone 8)
   Menaquinone 8 [cytosol] <=> Menaquinone 8 [extracellular space]

121. mannitol transport via PEP:Pyr PTS
   D-Mannitol [extracellular space] + Phosphoenolpyruvate [cytosol] => D-Mannitol 1-phosphate [cytosol] + Pyruvate [cytosol]
   Genes: I896_RS13455 and I896_RS07285 and I896_RS07275 and I896_RS07275 and unknown gene

122. manganese transport via ABC system, EC 3.6.3.35
   ATP [cytosol] + H2O [cytosol] + Mn2+ [extracellular space] => ADP [cytosol] + H+ [cytosol] + Mn2+ [cytosol] + phosphate [cytosol]
   Genes: I896_RS11345 and I896_RS11335 and unknown gene and I896_RS11340

123. manganese transport in via proton symport
   H+ [extracellular space] + Mn2+ [extracellular space] => H+ [cytosol] + Mn2+ [cytosol]
   Genes: I896_RS13560

124. Menaquinone 7 secretion
   Menaquinone 7 [cytosol] => Menaquinone 7 [extracellular space]

125. Nicotinic acid transport by proton symport reversible
   H+ [cytosol] + Nicotinate [cytosol] <=> H+ [extracellular space] + Nicotinate [extracellular space]

126. sodium transport out via proton antiport
   H+ [extracellular space] + Sodium [cytosol] => H+ [cytosol] + Sodium [extracellular space]
   Genes: (I896_RS08680 or I896_RS11325 or I896_RS13090) or ((I896_RS08680 or I896_RS11325 or I896_RS13090) and I896_RS07995)

127. Nicotinamide transport by proton symport reversible
   H+ [cytosol] + Nicotinamide [cytosol] <=> H+ [extracellular space] + Nicotinamide [extracellular space]

128. Transport of Ammonium ion, EC 3.2.1.18
   Ammonium [extracellular space] <=> Ammonium [cytosol]

129. nickel transport via ABC system, EC 3.6.3.24
   ATP [cytosol] + H2O [cytosol] + nickel [extracellular space] => ADP [cytosol] + H+ [cytosol] + nickel [cytosol] + phosphate [cytosol]
   Genes: I896_RS09945

130. nitrate transport in via proton symport
   H+ [extracellular space] + Nitrate [extracellular space] => H+ [cytosol] + Nitrate [cytosol]
   Genes: I896_RS08425

131. nitrate transport in via nitrite antiport
   Nitrite [cytosol] + Nitrate [extracellular space] => Nitrite [extracellular space] + Nitrate [cytosol]
   Genes: 1303787.3.2429_15.peg

132. O2 transport in via diffusion
   O2 [extracellular space] => O2 [cytosol]

133. Lead (Pb+2) ABC transporter
   ATP [cytosol] + H2O [cytosol] + Lead [cytosol] => ADP [cytosol] + H+ [cytosol] + Lead [extracellular space] + phosphate [cytosol]
   Genes: I896_RS09255

134. pimelate transport via diffusion, reversible
   Pimelate [extracellular space] <=> Pimelate [cytosol]

135. phosphate transport via ABC system, EC 3.6.3.27
   ATP [cytosol] + H2O [cytosol] + phosphate [extracellular space] => ADP [cytosol] + H+ [cytosol] + 2 phosphate [cytosol]
   Genes: I896_RS15285 and I896_RS15290 and I896_RS15295 and I896_RS15300

136. PIt6b irreversible
   H+ [extracellular space] + phosphate [extracellular space] => H+ [cytosol] + phosphate [cytosol]
   Genes: I896_RS11500

137. PIt7ir
   3 Sodium [extracellular space] + phosphate [extracellular space] => 3 Sodium [cytosol] + phosphate [cytosol]
   Genes: I896_RS04465

138. Pantothenate sodium symporter
   Sodium [extracellular space] + (R)-Pantothenate [extracellular space] => Sodium [cytosol] + (R)-Pantothenate [cytosol]
   Genes: 1303787.3.1952_1.peg

139. Diphosphate export via proton symport
   H+ [cytosol] + Diphosphate [cytosol] => H+ [extracellular space] + Diphosphate [extracellular space]
   Genes: I896_RS11500

140. Transport of Proline via Pat4
   L-proline [extracellular space] <=> L-proline [cytosol]
   Genes: I896_RS11055

141. L proline transport in via proton symport
   H+ [extracellular space] + L-proline [extracellular space] => H+ [cytosol] + L-proline [cytosol]
   Genes: I896_RS11055

142. Na+/Proline-L Symporter
   Sodium [extracellular space] + L-proline [extracellular space] => Sodium [cytosol] + L-proline [cytosol]
   Genes: I896_RS18345

143. Putrescine-ABC transport, EC 3.6.3.31
   ATP [cytosol] + H2O [cytosol] + Putrescine [extracellular space] => ADP [cytosol] + H+ [cytosol] + phosphate [cytosol] + Putrescine [cytosol]
   Genes: I896_RS13545 and unknown genes and I896_RS13535 and I896_RS13530 and I896_RS13540 and unknown gene

144. riboflavin transport in via proton symport reversible
   H+ [extracellular space] + Riboflavin [extracellular space] <=> H+ [cytosol] + Riboflavin [cytosol]
   Genes: I896_RS15750

145. salicin transport via PEP:Pyr PTS
   Phosphoenolpyruvate [cytosol] + Salicin [extracellular space] => Pyruvate [cytosol] + Salicin 6-phosphate [cytosol]
   Genes: unknown genes and I896_RS13455

146. D sorbitol transport via PEPPyr PTS
   Phosphoenolpyruvate [cytosol] + D-glucitol [extracellular space] => Pyruvate [cytosol] + D-Sorbitol 6-phosphate [cytosol]
   Genes: unknown genes and I896_RS13455

147. L-serine reversible transport via proton symport
   H+ [extracellular space] + L-serine [extracellular space] <=> H+ [cytosol] + L-serine [cytosol]
   Genes: I896_RS08675 or I896_RS17160

148. Siroheme transport via ABC system
   ATP [cytosol] + H2O [cytosol] + Siroheme [extracellular space] => ADP [cytosol] + H+ [cytosol] + phosphate [cytosol] + Siroheme [cytosol]

149. sulfate transport in via proton symport
   H+ [extracellular space] + sulfate [extracellular space] <=> H+ [cytosol] + sulfate [cytosol]

150. spermidine transport via ABC system, EC 3.6.3.31
   ATP [cytosol] + H2O [cytosol] + Spermidine [extracellular space] => ADP [cytosol] + H+ [cytosol] + phosphate [cytosol] + Spermidine [cytosol]
   Genes: I896_RS13545 and unknown genes and I896_RS13535 and I896_RS13530 and unknown gene and I896_RS13540

151. succinate transport via proton symport
   H+ [extracellular space] + Succinate [extracellular space] <=> H+ [cytosol] + Succinate [cytosol]

152. sucrose transport via PEP:Pyr PTS, EC 2.7.1.69
   Phosphoenolpyruvate [cytosol] + Sucrose [extracellular space] => Pyruvate [cytosol] + Sucrose 6-phosphate [cytosol]
   Genes: unknown gene and I896_RS08380 and I896_RS13455 and I896_RS08380

153. Thymidine Transport in via Proton Symport Reversible
   H+ [extracellular space] + Thymidine [extracellular space] <=> H+ [cytosol] + Thymidine [cytosol]
   Genes: I896_RS10785

154. Thymidine Transport in via Sodium Symport
   Sodium [extracellular space] + Thymidine [extracellular space] => Sodium [cytosol] + Thymidine [cytosol]
   Genes: I896_RS05475

155. thiamine transport via ABC system
   ATP [cytosol] + H2O [cytosol] + Thiamin [extracellular space] => ADP [cytosol] + H+ [cytosol] + phosphate [cytosol] + Thiamin [cytosol]

156. Thiamine Transprot (Passive - Red Blood Cell)
   Thiamin [extracellular space] <=> Thiamin [cytosol]

157. Trimethylamine N-oxide transport via proton symport, reversible
   H+ [extracellular space] + Trimethylamine N-oxide [extracellular space] <=> H+ [cytosol] + Trimethylamine N-oxide [cytosol]

158. Trimethylamine transport via proton symport, reversible
   H+ [extracellular space] + trimethylamine [extracellular space] <=> H+ [cytosol] + trimethylamine [cytosol]

159. trehalose transport via PEP:Pyr PTS, EC 2.7.1.69
   Phosphoenolpyruvate [cytosol] + Trehalose [extracellular space] => Pyruvate [cytosol] + alpha,alpha-Trehalose 6-phosphate [cytosol]
   Genes: I896_RS06135 and I896_RS13455 and I896_RS06135 and unknown gene

160. uracil transport in via proton symport
   H+ [extracellular space] + uracil [extracellular space] => H+ [cytosol] + uracil [cytosol]
   Genes: I896_RS14025

161. Urea Transport via Facilitate Diffusion
   Urea [extracellular space] <=> Urea [cytosol]
   Genes: I896_RS07930

162. Uridine Transport in via Proton Symport Reversible
   H+ [extracellular space] + Uridine [extracellular space] <=> H+ [cytosol] + Uridine [cytosol]
   Genes: I896_RS10785

163. Uridine Transport in via Sodium Symport
   Sodium [extracellular space] + Uridine [extracellular space] => Sodium [cytosol] + Uridine [cytosol]
   Genes: I896_RS05475

164. L-valine reversible transport via proton symport
   H+ [extracellular space] + L-valine [extracellular space] <=> H+ [cytosol] + L-valine [cytosol]
   Genes: I896_RS05445 or I896_RS04860 or I896_RS15390

165. L-Valine Transport in via Sodium Symport
   Sodium [extracellular space] + L-valine [extracellular space] => Sodium [cytosol] + L-valine [cytosol]
   Genes: 1303787.3.1387_27.peg or 1303787.3.248_27.peg

166. xanthine transport in via proton symport
   H+ [extracellular space] + Xanthine [extracellular space] => H+ [cytosol] + Xanthine [cytosol]
   Genes: 1303787.3.331.peg

167. zinc transport via ABC system, EC 3.6.3.5
   ATP [cytosol] + H2O [cytosol] + Zinc [extracellular space] => ADP [cytosol] + H+ [cytosol] + phosphate [cytosol] + Zinc [cytosol]
   Genes: unknown gene and I896_RS16400 and I896_RS16405

168. Major Facilitator (Mfs) Tcdb:2.A.18.6.3
   L-glutamate [extracellular space] + Sodium [extracellular space] => L-glutamate [cytosol] + Sodium [cytosol]
   Genes: I896_RS08215

169. Free Diffusion
   formaldehyde [extracellular space] <=> formaldehyde [cytosol]

170. Major Facilitator(MFS) TCDB:2.A.1.14.6
   Chloride [extracellular space] <=> Chloride [cytosol]

171. 7-Aminoclonazepam transport, reversible, hypothetical reaction
   7-Aminoclonazepam [extracellular space] <=> 7-Aminoclonazepam [cytosol]

172. 7-Amino Nitrozepam transport, reversible, hypothetical reaction
   7-Amino Nitrozepam [extracellular space] <=> 7-Amino Nitrozepam [cytosol]

173. Chloramphenicol transport, reversible, hypothetical reaction
   Chloramphenicol [extracellular space] <=> Chloramphenicol [cytosol]

174. Clonazepam transport, reversible, hypothetical reaction
   Clonazepam [extracellular space] <=> Clonazepam [cytosol]

175. Nitrosochloramphenicol transport, reversible, hypothetical reaction
   Nitrosochloramphenicol [extracellular space] <=> Nitrosochloramphenicol [cytosol]

176. Nitrazepam transport, reversible, hypothetical reaction
   Nitrazepam, Benzalin, Neozepam [extracellular space] <=> Nitrazepam, Benzalin, Neozepam [cytosol]

177. Adenosylcobalamin transport via ABC system
   Adenosylcobalamin [extracellular space] + ATP [cytosol] + H2O [cytosol] => Adenosylcobalamin [cytosol] + ADP [cytosol] + H+ [cytosol] + phosphate [cytosol]
   Genes: 1303787.3.2218_55.peg or 1303787.3.552_55.peg

178. Release of B12 by SIMPle Diffusion
   Adenosylcobalamin [cytosol] => Adenosylcobalamin [extracellular space]

179. Cob(1)alamin transport via ABC system, EC 3.6.3.33
   ATP [cytosol] + Cob(I)alamin [extracellular space] + H2O [cytosol] => ADP [cytosol] + Cob(I)alamin [cytosol] + H+ [cytosol] + phosphate [cytosol]

180. Cobalamin secretion
   Cob(I)alamin [cytosol] => Cob(I)alamin [extracellular space]

181. Copper transport via ABC system, EC 3.6.3.4
   ATP [cytosol] + Cu2+ [extracellular space] + H2O [cytosol] => ADP [cytosol] + Cu2+ [cytosol] + H+ [cytosol] + phosphate [cytosol]
   Genes: I896_RS09255

182. Copper export via ATPase, EC 3.6.3, 3.6.3.4
   ATP [cytosol] + Cu2+ [cytosol] + H2O [cytosol] => ADP [cytosol] + Cu2+ [extracellular space] + H+ [cytosol] + phosphate [cytosol]
   Genes: I896_RS09255

183. H+/K+ Gastric/Non-Gastric P-ATPase And ABC ATPase, EC 3.6.3.10, 3.6.3.12
   ATP [cytosol] + H2O [cytosol] + potassium [extracellular space] => ADP [cytosol] + H+ [extracellular space] + potassium [cytosol] + phosphate [cytosol]
   Genes: (I896_RS06905 or I896_RS04330) or (I896_RS04325 or I896_RS06910) or (I896_RS04335 or I896_RS06900)

184. potassium transport via uniport reversible (facilitated diffusion)
   potassium [extracellular space] <=> potassium [cytosol]

185. potassium proton antiporter irreversible
   H+ [extracellular space] + potassium [cytosol] => H+ [cytosol] + potassium [extracellular space]
   Genes: I896_RS13475

186. ammonium transport out via K+ antiport
   potassium [cytosol] + Ammonium [extracellular space] => potassium [extracellular space] + Ammonium [cytosol]
   Genes: I896_RS06715

187. magnesium transport via ABC system, EC 3.6.3.2
   ATP [cytosol] + H2O [cytosol] + magnesium [extracellular space] => ADP [cytosol] + H+ [cytosol] + magnesium [cytosol] + phosphate [cytosol]

188. magnesium transport in/out via permease (no H+)
   magnesium [cytosol] <=> magnesium [extracellular space]
   Genes: I896_RS08375 or I896_RS08225

189. D-ribose transport out via ABC system
   ATP [cytosol] + H2O [cytosol] + D-ribose [cytosol] => ADP [cytosol] + H+ [cytosol] + phosphate [cytosol] + D-ribose [extracellular space]
   Genes: unknown genes and I896_RS05270

190. D-ribose transport via ABC system, EC 3.6.3.17
   ATP [cytosol] + H2O [cytosol] + D-ribose [extracellular space] => ADP [cytosol] + H+ [cytosol] + phosphate [cytosol] + D-ribose [cytosol]
   Genes: (unknown gene and I896_RS05270 and unknown genes or I896_RS05275

Subsystem: Transport, extracellular